A KEGG organism pathway
Organism: Micrococcus sp. HOU01 (Prokaryotes > Bacteria > Actinomycetota > Micrococcus)
The steps and any description are KEGG's general ones. This genome's genes are matched to them by orthology.
Only part of this genome's gene assignments is listed here.

Reactions:
- Acrylamide => Acrylic acid. Acrylic acid + Ammonia <=> Acrylamide + H2O (R05551, EC 3.5.1.4). Catalysed by amidase: SOY78_00630.
- 2-Phenylacetamide => Phenylacetic acid. 2-Phenylacetamide + H2O <=> Phenylacetic acid + Ammonia (R02540, EC 3.5.1.4). Catalysed by amidase: SOY78_00630.

The pathway described above: Styrene degradation - Micrococcus sp. HOU01
KEGG pathway micu00643
Class: Metabolism > Xenobiotics biodegradation and metabolism
